Pathway: alpha-Linolenic acid metabolism - Helicobacter pylori OK310
KEGG pathway hpyl00592
Organism: Helicobacter pylori OK310 (Prokaryotes > Bacteria > Campylobacterota > Helicobacter)
Genes are placed on KEGG's reference pathway by orthology. The organism may not use every step.
Class: Metabolism > Lipid metabolism

Reactions:
- Phosphatidylcholine => (9Z,12Z,15Z)-Octadecatrienoic acid. Phosphatidylcholine + H2O <=> 1-Acyl-sn-glycero-3-phosphocholine + (9Z,12Z,15Z)-Octadecatrienoic acid (R07859, EC 3.1.1.4). Catalysed by phospholipase A1/A2: HPOK310_0826.
- Phosphatidylcholine => (9Z,12Z,15Z)-Octadecatrienoic acid. Phosphatidylcholine + H2O <=> 2-Acyl-sn-glycero-3-phosphocholine + (9Z,12Z,15Z)-Octadecatrienoic acid (R07860, EC 3.1.1.32). Catalysed by phospholipase A1/A2: HPOK310_0826.
